Cationic antimicrobial peptide (CAMP) resistance - Streptococcus equi subsp. zooepidemicus ATCC 35246
KEGG pathway sezo01503
Organism: Streptococcus equi subsp. zooepidemicus ATCC 35246 (Prokaryotes > Bacteria > Bacilli > Streptococcus)
The steps and any description are KEGG's general ones. This genome's genes are matched to them by orthology.
Class: Human Diseases > Drug resistance: antimicrobial

Interactions and regulation (reference wiring, genes placed by orthology)
dltD binds dltB.
dltC binds D-Alanine.

Genes
SeseC_02611: serine protease do-like HtrA [K04771; EC 3.4.21.107]
SeseC_01977: peptidyl-prolyl cis-trans isomerase cyclophilin-type [K03767; EC 5.2.1.8]
dltA (SeseC_01640): D-alanine--poly(phosphoribitol) ligase subunit 1 [K03367; EC 6.1.1.13]
dltB (SeseC_01639): D-alanyl transfer protein DltB [K03739]
dltC (SeseC_01638): D-alanine--poly(phosphoribitol) ligase subunit 2 [K14188; EC 6.1.1.13]
dltD (SeseC_01636): D-alanyl-lipoteichoic acid biosynthesis protein [K03740]
